iGD1575 (diCenzo-GC/Tn-Core): genome-scale metabolic model of an organism or community that the file does not name
File iGD1575.mat in the GitHub repository diCenzo-GC/Tn-Core.

The model has 919 reactions, 709 metabolites and 1127 genes. Metabolites by compartment: cytosol 658, extracellular space 51.
The model file names no subsystems; reactions are grouped by the subsystem or pathway that their identifiers have in BiGG, VMH, KEGG or MetaCyc, so a group may be only a fragment of its pathway.

Subsystems (reactions, genes):
- Reactions with no subsystem: 140, 286
- Transport: 78, 213
- Exchange and demand reactions: 74, 0
- Purine metabolism: 63, 67
- Pyrimidine metabolism: 43, 36
- Fatty acid biosynthesis: 38, 37
- Glycine, serine and threonine metabolism: 25, 45
- Porphyrin and chlorophyll metabolism: 25, 26
- Valine, leucine and isoleucine degradation: 24, 25
- Aminoacyl-tRNA biosynthesis: 21, 22
- Arginine and proline metabolism: 20, 24
- Lipopolysaccharide biosynthesis: 18, 8
- Phenylalanine, tyrosine and tryptophan biosynthesis: 18, 17
- Glycolysis / Gluconeogenesis: 18, 24
- Pentose phosphate pathway: 18, 30
- Glyoxylate and dicarboxylate metabolism: 16, 37
- Histidine metabolism: 15, 23
- Alanine, aspartate and glutamate metabolism: 14, 29
- Citrate cycle (TCA cycle): 12, 10
- Terpenoid backbone biosynthesis: 12, 6
- Folate biosynthesis: 12, 10
- Cysteine and methionine metabolism: 11, 12
- Nicotinate and nicotinamide metabolism: 11, 15
- Pyruvate metabolism: 10, 16
- Pantothenate and CoA biosynthesis: 10, 9
- Ubiquinone and other terpenoid-quinone biosynthesis: 10, 13
- Valine, leucine and isoleucine biosynthesis: 9, 6
- Riboflavin metabolism: 9, 7
- Lysine biosynthesis: 8, 7
- One carbon pool by folate: 8, 12
- Vitamin B6 metabolism: 8, 8
- Amino sugar and nucleotide sugar metabolism: 6, 7
- Streptomycin biosynthesis: 6, 11
- Thiamine metabolism: 6, 5
- Glycerolipid metabolism: 5, 17
- Methane metabolism: 5, 10
- Inositol phosphate metabolism: 5, 7
- Glutathione metabolism: 5, 10
- Fatty Acid Degradation: 4, 12
- Starch and sucrose metabolism: 4, 4
- Carbon fixation in photosynthetic organisms: 4, 10
- beta-Alanine metabolism: 4, 5
- Propanoate metabolism: 4, 6
- Glycerophospholipid metabolism: 4, 3
- Nitrogen metabolism: 4, 7
- L-idonate degradation: 3, 3
- D-Glutamine and D-glutamate metabolism: 3, 3
- D-Alanine metabolism: 3, 4
- Peptidoglycan biosynthesis: 3, 3
- Fructose and mannose metabolism: 3, 3
- Sulfur metabolism: 3, 3
- Tyrosine metabolism: 3, 2
- Taurine and hypotaurine metabolism: 2, 2
- Butanoate metabolism: 2, 7
- long-chain fatty acid activation: 2, 4
- Butirosin and neomycin biosynthesis: 2, 1
- Biotin metabolism: 2, 1
- (aminomethyl)phosphonate degradation: 2, 2
- Lipid A-core biosynthesis (E. coli K-12): 2, 0
- superpathway of fatty acid biosynthesis II (plant): 2, 3
- pentose phosphate pathway (oxidative branch) I: 1, 1
- trehalose biosynthesis I: 1, 1
- superpathway of chorismate metabolism: 1, 1
- Synthesis and degradation of ketone bodies: 1, 1
- L-valine degradation I: 1, 1
- superpathway of (Kdo)2-lipid A biosynthesis: 1, 2
- superpathway of phospholipid biosynthesis I (bacteria): 1, 2
- ATP biosynthesis: 1, 10
- aerobic respiration I (cytochrome c): 1, 2
- glycerol-3-phosphate to cytochrome bo oxidase electron transfer: 1, 1
- L-lysine biosynthesis I: 1, 5
- superpathway of histidine, purine, and pyrimidine biosynthesis: 1, 1
- Benzoate degradation: 1, 1
- Galactose metabolism: 1, 10
- Pentose and glucuronate interconversions: 1, 2
- Phenylalanine metabolism: 1, 4
- Carbon fixation pathways in prokaryotes: 1, 4
- succinoglycan biosynthesis: 1, 1

Biomass reaction Bulk soil biomass reaction: 0.0001 CoA + 0.0001 NADH + 0.0001 NAD + 0.0001 NADP + 0.0001 NADPH + 0.0001 Pyridoxal phosphate + 0.0001 Mg + 0.0001 fe3 + 0.0001 Fe2+ + 0.0001 K+ + 0.0001 Zn2+ + 0.0215424 Peptidoglycan polymer (n subunits) + 0.0001 Ubiquinone-8 + 0.0001 GSH + 5.2742e-05 Spermidine + 0.0001 Mn2+ + 0.0001 Tetrahydrofolate + 0.0001 FAD + 0.0001 FADH2 + 0.0001 TPP + 0.0156535 Phosphatidylglycerol dioctadec-11-enoyl + 0.0001 5-10-Methylenetetrahydrofolate + 0.000263561 Putrescine + 0.0001 PAN + 0.0299394 Glycogen + 0.0001 Calomide + 0.0001 Co2+ + 0.0001 Folate + 0.00401373 1,2-Diacyl-sn-glycerol dioctadec-11-enoyl + 0.0001 Riboflavin + 0.052821 phosphatidylethanolamine dioctadec-11-enoyl + 0.0001 Na+ + 0.0001 BIOT + 0.0001 Holo-[carboxylase] + 0.0001 Oxidized glutathione + 0.0001 Ca2+ + 0.00872007 core oligosaccharide lipid A + 0.00330739 cardiolipin tetraoctadec-11-enoyl + 0.118167 Lecithin + 0.00409928 Ornithine lipid + 0.0580792 Poly-beta-hydroxybutyrate + 0.0302411 n subunits low molecular weight succinoglycan + 0.00756029 n subunits high molecular weight succinoglycan + 0.00109966 DNA + 0.00278716 RNA + 0.000551676 Protein => 0.0215424 Peptidoglycan polymer (n-1 subunits) + 0.0299394 glycogen(n-1) + Biomass + 0.0580792 ((R)-3-Hydroxybutanoyl)(n-2) + 0.0302411 n-1 subunits low molecular weight succinoglycan + 0.00756029 n-1 subunits high molecular weight succinoglycan

Biomass reaction Rhizosphere soil biomass reaction: 0.0177509 Peptidoglycan polymer (n subunits) + 5.2742e-05 Spermidine + 0.0128985 Phosphatidylglycerol dioctadec-11-enoyl + 0.000263561 Putrescine + 0.02467 Glycogen + 0.00330731 1,2-Diacyl-sn-glycerol dioctadec-11-enoyl + 0.0435245 phosphatidylethanolamine dioctadec-11-enoyl + 0.00718533 core oligosaccharide lipid A + 0.00272529 cardiolipin tetraoctadec-11-enoyl + 0.0973693 Lecithin + 0.0033778 Ornithine lipid + 1.02219 Poly-beta-hydroxybutyrate + 0.0498374 n subunits low molecular weight succinoglycan + 0.0124594 n subunits high molecular weight succinoglycan + 0.000906123 DNA + 0.00229662 RNA + 0.000454581 Protein + 0.000892701 Nod factor => 0.0177509 Peptidoglycan polymer (n-1 subunits) + 0.02467 glycogen(n-1) + Biomass + 1.02219 ((R)-3-Hydroxybutanoyl)(n-2) + 0.0498374 n-1 subunits low molecular weight succinoglycan + 0.0124594 n-1 subunits high molecular weight succinoglycan